One subsystem of KBase model GCF_000014205.1, a genome-scale metabolic model of Streptococcus sanguinis SK36: 47 reactions and 34 genes.
The model file names no subsystems; reactions are grouped by the subsystem or pathway that their identifiers have in BiGG, VMH, KEGG or MetaCyc, so a group may be only a fragment of its pathway.

reaction | equation | compartment | EC | gene rule | PMID
ATP:AMP phosphotransferase | ATP + AMP + H+ ⇌ 2 ADP | cytosol | 2.7.4.3 | SSA_0128 | -
1-(5-Phospho-D-ribosyl)-5-amino-4-imidazolecarboxylate carboxy-lyase | H+ + 5'-Phosphoribosyl-4-carboxy-5-aminoimidazole → CO2 + AIR | cytosol | 4.1.1.21 | (SSA_0040 and SSA_0039) or SSA_0040 or SSA_0039 | -
2-(Formamido)-N1-(5-phosphoribosyl)acetamidine cyclo-ligase (ADP-forming) | ATP + 5'-Phosphoribosylformylglycinamidine ⇌ ADP + Phosphate + H+ + AIR | cytosol | 6.3.3.1 | SSA_0032 | -
2'-Deoxyguanosine 5'-monophosphate phosphohydrolase | H2O + dGMP → Phosphate + Deoxyguanosine | cytosol | 3.1.3.5 | SSA_1234 | -
dGTP triphosphohydrolase | H2O + dGTP ⇌ Deoxyguanosine + Triphosphate | cytosol | 3.1.5.1 | SSA_0864 | -
Deoxyguanosine:orthophosphate ribosyltransferase | Phosphate + Deoxyguanosine ⇌ Guanine + deoxyribose-1-phosphate | cytosol | 2.4.2.1, 2.4.2.4 | SSA_1259 and SSA_1258 | -
guanosine:phosphate alpha-D-ribosyltransferase | Phosphate + Guanosine ⇌ Guanine + Ribose 1-phosphate | cytosol | 2.4.2.1, 2.4.2.15 | SSA_1258 and SSA_1259 | -
GMP:diphosphate 5-phospho-alpha-D-ribosyltransferase | PRPP + Guanine → PPi + H+ + GMP | cytosol | 2.4.2.22, 2.4.2.7, 2.4.2.8 | SSA_0014 | -
Guanosine 5'-monophosphate phosphohydrolase | H2O + GMP → Phosphate + Guanosine | cytosol | 3.1.3.5 | SSA_1234 | -
ATP:GMP phosphotransferase | ATP + H+ + GMP ⇌ ADP + GDP | cytosol | 2.7.4.8 | SSA_1851 | -
inosine:phosphate alpha-D-ribosyltransferase | Phosphate + Inosine ⇌ HYXN + Ribose 1-phosphate | cytosol | 2.4.2.1, 2.4.2.15 | SSA_1258 and SSA_1259 | -
IMP:diphosphate phospho-D-ribosyltransferase | PRPP + HYXN → PPi + H+ + IMP | cytosol | 2.4.2.8 | SSA_0014 | -
IMP:L-aspartate ligase (GDP-forming) | GTP + L-Aspartate + IMP → Phosphate + GDP + 2 H+ + Adenylosuccinate | cytosol | 6.3.4.4 | SSA_2185 | -
N6-(1,2-dicarboxyethyl)AMP AMP-lyase (fumarate-forming) | Adenylosuccinate ⇌ AMP + Fumarate | cytosol | 4.3.2.2 | SSA_0046 | -
1-(5'-Phosphoribosyl)-5-amino-4-(N-succinocarboxamide)-imidazole AMP-lyase | SAICAR ⇌ H+ + Fumarate + AICAR | cytosol | 4.3.2.2 | SSA_0046 | -
10-Formyltetrahydrofolate:5'-phosphoribosyl-5-amino-4-imidazolecarboxamide formyltransferase | 10-Formyltetrahydrofolate + AICAR ⇌ Tetrahydrofolate + FAICAR | cytosol | 2.1.2.3 | SSA_0035 | -
10-Formyltetrahydrofolate:5'-phosphoribosylglycinamide formyltransferase | 10-Formyltetrahydrofolate + GAR ⇌ H+ + Tetrahydrofolate + N-Formyl-GAR | cytosol | 2.1.2.2 | SSA_0033 | -
5'-Phosphoribosylformylglycinamide:L-glutamine amido-ligase (ADP-forming) | H2O + ATP + L-Glutamine + N-Formyl-GAR → ADP + Phosphate + L-Glutamate + H+ + 5'-Phosphoribosylformylglycinamidine | cytosol | 6.3.5.3 | SSA_0030 | -
IMP 1,2-hydrolase (decyclizing) | H2O + IMP ⇌ FAICAR | cytosol | 2.1.2.3, 3.5.4.10 | SSA_0035 | -
Inosine 5'-monophosphate phosphohydrolase | H2O + IMP → Phosphate + Inosine | cytosol | 3.1.3.5, 3.1.3.99 | SSA_1234 | -
IMP:NAD+ oxidoreductase | H2O + NAD + IMP ⇌ NADH + H+ + XMP | cytosol | 1.1.1.205 | SSA_2374 | -
Xanthosine 5'-phosphate phosphohydrolase | H2O + XMP → Phosphate + Xanthosine | cytosol | 3.1.3.5 | SSA_1234 | -
Xanthosine:orthophosphate ribosyltransferase | Phosphate + Xanthosine ⇌ XAN + Ribose 1-phosphate | cytosol | 2.4.2.-, 2.4.2.1 | SSA_1258 and SSA_1259 | -
XMP:pyrophosphate phosphoribosyltransferase | PRPP + XAN → PPi + H+ + XMP | cytosol | 2.4.2.22, 2.4.2.8 | SSA_0014 or SSA_1134 | -
Xanthosine-5'-phosphate:L-glutamine amido-ligase (AMP-forming) | H2O + ATP + L-Glutamine + XMP → PPi + AMP + L-Glutamate + 3 H+ + GMP | cytosol | 6.3.5.2 | - | -
Adenosine:phosphate alpha-D-ribosyltransferase | Phosphate + Adenosine ⇌ Adenine + Ribose 1-phosphate | cytosol | 2.4.2.1 | SSA_1258 and SSA_1259 | -
AMP:diphosphate phospho-D-ribosyltransferase | PRPP + Adenine → PPi + AMP + H+ | cytosol | 2.4.2.7, 2.4.2.8 | SSA_1421 | -
Deoxyadenosine:orthophosphate ribosyltransferase | Phosphate + Deoxyadenosine ⇌ Adenine + deoxyribose-1-phosphate | cytosol | 2.4.2.1 | SSA_1259 and SSA_1258 | -
Deoxyinosine:orthophosphate ribosyltransferase | Phosphate + Deoxyinosine ⇌ HYXN + deoxyribose-1-phosphate | cytosol | 2.4.2.1, 2.4.2.4 | SSA_1258 and SSA_1259 | -
2'-Deoxyguanosine 5'-triphosphate:oxydized-thioredoxin 2'-oxidoreductase | GTP + trdrd → H2O + dGTP + trdox | cytosol | 1.17.4.2 | SSA_2230 | -
rxn04457 | 5-Hydroxy-2-oxo-4-ureido-2,5-dihydro-1H-imidazole-5-carboxylate → CO2 + (R)-Allantoin | cytosol | - | - | -
5-phosphoribosylamine:diphosphate phospho-alpha-D-ribosyltransferase (glutamate-amidating) | H2O + L-Glutamine + PRPP → PPi + L-Glutamate + H+ + 5-Phosphoribosylamine | cytosol | 2.4.2.14 | SSA_0031 | -
5-Phospho-D-ribosylamine:glycine ligase (ADP-forming) | ATP + Glycine + 5-Phosphoribosylamine → ADP + Phosphate + H+ + GAR | cytosol | 6.3.4.13 | SSA_0037 | -
Adenosine 5'-monophosphate phosphohydrolase | H2O + AMP → Phosphate + Adenosine | cytosol | 3.1.3.5 | SSA_1234 | -
ATP:(d)GMP phosphotransferase | ATP + H+ + dGMP ⇌ ADP + dGDP | cytosol | 2.7.4.12, 2.7.4.8 | SSA_1851 | -
1-(5-Phosphoribosyl)-5-amino-4-carboxyimidazole:L-aspartate ligase (ADP-forming) | ATP + L-Aspartate + 5'-Phosphoribosyl-4-carboxy-5-aminoimidazole → ADP + Phosphate + H+ + SAICAR | cytosol | 6.3.2.6 | SSA_0028 | -
ADPribose ribophosphohydrolase | H2O + ADPribose → AMP + 2 H+ + ribose-5-phosphate | cytosol | 3.6.1.-, 3.6.1.13, 3.6.1.21 | SSA_1641 | -
2'-Deoxyadenosine 5'-diphosphate:oxidized-thioredoxin 2'-oxidoreductase | ADP + trdrd → H2O + dADP + trdox | cytosol | 1.17.4.1 | SSA_2263 and SSA_0768 and SSA_1683 and SSA_1668 and SSA_0770 | -
ATP:dAMP phosphotransferase | ATP + H+ + dAMP ⇌ ADP + dADP | cytosol | 2.7.4.11, 2.7.4.3 | SSA_0128 | -
ATP:GTP 3'-diphosphotransferase | ATP + GTP ⇌ AMP + 2 H+ + Guanosine 5'-triphosphate,3'-diphosphate | cytosol | 2.7.6.5 | SSA_0250 or (SSA_1795 and SSA_1210) | -
ATP diphosphate-lyase (cyclizing; 3',5'-cyclic-AMP-forming) | ATP → PPi + H+ + cAMP | cytosol | 4.6.1.1 | SSA_1211 or SSA_1211 | -
2',3'-Cyclic AMP 3'-nucleotidohydrolase | H2O + 2',3'-Cyclic AMP → H+ + 3'-AMP | cytosol | 3.1.4.16 | SSA_0243 | -
2',3'-Cyclic GMP 3'-nucleotidohydrolase | H2O + 2',3'-Cyclic GMP → H+ + Gp | cytosol | 3.1.4.16 | SSA_0243 | -
2'-Deoxyadenosine 5'-monophosphate phosphohydrolase | H2O + dAMP → Phosphate + Deoxyadenosine | cytosol | 3.1.3.5 | SSA_1234 | -
2'-Deoxyguanosine 5'-diphosphate:oxidized-thioredoxin 2'-oxidoreductase | GDP + trdrd → H2O + dGDP + trdox | cytosol | 1.17.4.1 | SSA_2263 and SSA_0768 and SSA_1683 and SSA_1668 and SSA_0770 | -
ATP:carbamate phosphotransferase | ATP + CO2 + NH3 ⇌ ADP + 2 H+ + Carbamoylphosphate | cytosol | 2.7.2.2 | SSA_0739 | -
2'-Deoxyadenosine 5'-triphosphate:oxydized-thioredoxin 2'-oxidoreductase | ATP + trdrd → H2O + dATP + trdox | cytosol | 1.17.4.2 | SSA_2230 | -

Subsystem: Purine metabolism